Lipopolysaccharide Biosynthesis / Recycling in Escherichia coli (genome 562.63049)
Subsystem of BiGGr 562_63049, a genome-scale metabolic model of Escherichia coli (genome 562.63049). It holds 22 reactions and 23 genes.
The model file names no subsystems; reactions are grouped by the subsystem or pathway that their identifiers have in BiGG, VMH, KEGG or MetaCyc, so a group may be only a fragment of its pathway.

1. Tetraacyldisaccharide 4'kinase (TDSK), EC 2.7.1.130
   ATP(4-) + 2,3,2',3'-tetrakis(3-hydroxytetradecanoyl)-alpha-D-glucosaminyl-1,6-beta-D-glucosamine 1-phosphate(2-) → ADP(3-) + hydron + lipid IVA(4-)  (cytosol)
   Genes: FCEPGJIK_03569
   Rhea 20700

2. D-glycero-D-manno-hepose 1-phosphate adenyltransferase (GMHEPAT), EC 2.7.7.70
   ATP(4-) + D-glycero-beta-D-manno-heptose 1-phosphate(2-) + hydron → ADP-D-glycero-beta-D-manno-heptose(2-) + diphosphate(3-)  (cytosol)
   Genes: FCEPGJIK_02538
   Rhea 27465

3. ADP-D-glycero-D-manno-heptose epimerase (AGMHE), EC 5.1.3.20
   ADP-D-glycero-beta-D-manno-heptose(2-) → ADP-L-glycero-beta-D-manno-heptose(2-)  (cytosol)
   Genes: FCEPGJIK_01964
   Rhea 17577

4. heptosyltransferase I (LPS core synthesis) (HEPT1), EC 2.4
   ADP-L-glycero-beta-D-manno-heptose(2-) + (Kdo)2-lipid A(6-) (E. coli) → ADP(3-) + hydron + heptosyl-(KDO)2-lipid A(6-)  (cytosol)
   Genes: FCEPGJIK_01962
   Rhea 28402

5. 3-deoxy-D-manno-octulosonic acid transferase (MOAT), EC 2.4.99.12
   CMP-3-deoxy-beta-D-manno-octulosonate(2-) + lipid IVA(4-) → cytidine 5'-monophosphate(2-) + hydron + (KDO)-lipid IVA(5-)  (cytosol)
   Genes: FCEPGJIK_01952
   Rhea 28066

6. 3-deoxy-D-manno-octulosonic acid transferase (MOAT2), EC 2.4.99.13
   CMP-3-deoxy-beta-D-manno-octulosonate(2-) + (KDO)-lipid IVA(5-) → cytidine 5'-monophosphate(2-) + hydron + (KDO)2-lipid IVA(6-)  (cytosol)
   Genes: FCEPGJIK_01952
   Rhea 28062

7. sedoheptulose 7-phosphate isomerase (S7PI), EC 5.3.1.28
   sedoheptulose 7-phosphate(2-) → D-glycero-D-manno-heptose 7-phosphate(2-)  (cytosol)
   Genes: FCEPGJIK_00846

8. D-glycero-D-manno-heptose 7-phosphate kinase (GMHEPK)
   ATP(4-) + D-glycero-D-manno-heptose 7-phosphate(2-) → ADP(3-) + D-glycero-beta-D-manno-heptose 1,7-bisphosphate(4-) + hydron  (cytosol)
   Genes: FCEPGJIK_02538

9. D-glycero-D-manno-heptose 1,7-bisphosphate phosphatase (GMHEPPA)
   D-glycero-beta-D-manno-heptose 1,7-bisphosphate(4-) + H2O → D-glycero-beta-D-manno-heptose 1-phosphate(2-) + phosphate  (cytosol)
   Genes: FCEPGJIK_00866
   Rhea 28518

10. 3-deoxy -D-manno-octulosonic -acid 8-phosphate synthase (KDOPS), EC 2.5.1.55
   aldehydo-D-arabinose 5-phosphate(2-) + H2O + phosphonatoenolpyruvate → 3-deoxy-alpha-D-manno-2-octulosonate-8-phosphate(3-) + phosphate  (cytosol)
   Genes: FCEPGJIK_03840
   Rhea 14053

11. 3-deoxy-manno-octulosonate-8-phosphatase (KDOPP), EC 3.1.3.45
   H2O + 3-deoxy-alpha-D-manno-2-octulosonate-8-phosphate(3-) → 3-deoxy-alpha-D-manno-oct-2-ulosonate + phosphate  (cytosol)
   Genes: FCEPGJIK_02397
   Rhea 11500

12. 3-deoxy-manno-octulosonate cytidylyltransferase (KDOCT2), EC 2.7.7.38
   CTP(4-) + 3-deoxy-alpha-D-manno-oct-2-ulosonate → CMP-3-deoxy-beta-D-manno-octulosonate(2-) + diphosphate(3-)  (cytosol)
   Genes: FCEPGJIK_02654
   Rhea 23448

13. UDP-3-O-acetylglucosamine deacetylase (UHGADA), EC 3.5.1.108
   H2O + UDP-3-O-[(3R)-3-hydroxytetradecanoyl]-N-acetylglucosamine(2-) → acetate + UDP-3-O-[(3R)-3-hydroxytetradecanoyl]-alpha-D-glucosamine(1-)  (cytosol)
   Genes: FCEPGJIK_00971
   Rhea 25209

14. lipid A transport via ABC system (periplasm) (LIPAabcpp)
   ATP(4-) [cytosol] + H2O [cytosol] + (Kdo)2-lipid A(6-) (E. coli) [cytosol] → ADP(3-) [cytosol] + hydron [cytosol] + (Kdo)2-lipid A(6-) (E. coli) [periplasm] + phosphate [cytosol]
   Genes: FCEPGJIK_03568

15. lipid A transport via ABC system (periplasm to extracellular) (LIPAabctex)
   ATP(4-) [cytosol] + H2O [cytosol] + (Kdo)2-lipid A(6-) (E. coli) [periplasm] → ADP(3-) [cytosol] + hydron [cytosol] + (Kdo)2-lipid A(6-) (E. coli) [extracellular space] + phosphate [cytosol]
   Genes: FCEPGJIK_01183 and FCEPGJIK_01184 and FCEPGJIK_02396 and FCEPGJIK_02394 and FCEPGJIK_02395 and FCEPGJIK_01012 and FCEPGJIK_00479

16. enterobacterial common antigen transferase (flippase, cytoplasm to periplasm) (ECAtpp)
   alpha-D-FucNAc4-(1->4)-beta-D-ManNAcA-(1->4)-D-GlcNAc-undecaprenyl diphosphate(3-) [cytosol] → alpha-D-FucNAc4-(1->4)-beta-D-ManNAcA-(1->4)-D-GlcNAc-undecaprenyl diphosphate(3-) [periplasm]
   Genes: FCEPGJIK_01778

17. UDP-glucuronate C-4'' decarboxylase (UDPGDC), EC 1.1.1.305
   NAD(1-) + UDP-alpha-D-glucuronate(3-) → CO2 + NADH(2-) + UDP-beta-L-threo-pentopyranos-4-ulose(2-)  (cytosol)
   Genes: FCEPGJIK_03404
   Rhea 24702

18. UDP-4''-ketopentose:UDP-4-amino-4-deoxy-L-arabinose aminotransferase (UDPKAAT), EC 2.6.1.87
   L-glutamate(1-) + UDP-beta-L-threo-pentopyranos-4-ulose(2-) ⇌ 2-oxoglutarate(2-) + UDP-4-amino-4-deoxy-beta-L-arabinopyranose(1-)  (cytosol)
   Genes: FCEPGJIK_03406
   Rhea 24710

19. UDP-L-Ara4N formyltransferase (ULA4NFT), EC 2.1.2.13
   (6R)-10-formyltetrahydrofolate(2-) + UDP-4-amino-4-deoxy-beta-L-arabinopyranose(1-) → hydron + (6S)-5,6,7,8-tetrahydrofolate(2-) + UDP-4-deoxy-4-formamido-beta-L-arabinopyranose(2-)  (cytosol)
   Genes: FCEPGJIK_03404
   Rhea 24706

20. undecaprenyl phosphate transport (cytoplasm to periplasm) (UDCPPtppi)
   ditrans,polycis-undecaprenyl phosphate(2-) [periplasm] → ditrans,polycis-undecaprenyl phosphate(2-) [cytosol]

21. KDO(2)-lipid IV A transport via ABC system (periplasm to extracellular) (K2L4Aabctex)
   ATP(4-) [cytosol] + H2O [cytosol] + (KDO)2-lipid IVA(6-) [periplasm] → ADP(3-) [cytosol] + hydron [cytosol] + (KDO)2-lipid IVA(6-) [extracellular space] + phosphate [cytosol]
   Genes: FCEPGJIK_01183 and FCEPGJIK_01184 and FCEPGJIK_02396 and FCEPGJIK_02394 and FCEPGJIK_02395 and FCEPGJIK_01012 and FCEPGJIK_00479

22. 3-hydroxybenzoyl-CoA thioesterase (3HBZCT)
   3-hydroxybenzoyl-CoA(4-) + H2O → 3-hydroxybenzoic acid + coenzyme A(4-)  (cytosol)
   Genes: FCEPGJIK_00522

Genes: FCEPGJIK_01952, FCEPGJIK_03569, FCEPGJIK_02654, FCEPGJIK_00866, FCEPGJIK_00846, FCEPGJIK_01964, FCEPGJIK_02538, FCEPGJIK_03840, FCEPGJIK_02397, FCEPGJIK_00971, FCEPGJIK_03568, FCEPGJIK_01778, FCEPGJIK_03404, FCEPGJIK_03406, FCEPGJIK_01962, FCEPGJIK_01183, FCEPGJIK_01184, FCEPGJIK_02396, FCEPGJIK_02394, FCEPGJIK_02395, FCEPGJIK_01012, FCEPGJIK_00479, FCEPGJIK_00522